# Fucose and Rhamnose Degradation (PW429660)

Organism: Raoultella planticola
Category: Metabolic
Propagated by homology from PW000826

## Description
In E. coli, L-fucose and L-rhamnose are metabolized through parallel pathways. The pathways converge after their corresponding aldolase reactions yielding the same products: lactaldehye. Proton symporter can facilitate the import of alpha-L-rhamnopyranose, methylpentose and beta-L-rhamnopyranose into cell for further metabolism, which allow E.coli to grow with carbon and energy. For alpha-L-rhamnopyranose, it is isomerized by a l-rhamnose mutarotase resulting in a beta-L-rhamnopyranose which is then isomerized into a keto-L-rhamnulose by a l-rhamnose isomerase. The keto-L-rhamnulose spontaneously changes into a L-rhamnulofuranose which is phosphorylated by a rhamnulokinase resulting in a L-rhamnulose 1-phosphate. This compound reacts with a rhamnulose-1-phosphate aldolase resulting in a dihydroxyacetone phosphate and a lactaldehyde. For beta-L-rhamnopyranose, it is isomerized by a L-fucose mutarotase resulting in a alpha-L-fucopyranose. This compound is then isomerized by an L-fucose isomerase resulting in a L-fuculose which in turn gets phosphorylated into an L-fuculose 1-phosphate through an L-fuculokinase. The compound L-fuculose 1-phosphate reacts with an L-fuculose phosphate aldolase through a dihydroxyacetone phosphate and a lactaldehyde. Two pathways can both be used for degrading L-lactaldehyde, which the aerobic pathway facilitates the conversion from L-lactic acid to pyruvic acid via L-lactate dehydrogenase, and the anaerobic pathway facilitates conversion from lactaldehyde to propane-1,2-diol via lactaldehyde reductase. Under aerobic conditions, L-lactaldehyde is oxidized in two steps to pyruvate, thereby channeling all the carbons from fucose or rhamnose into central metabolic pathways. Under anaerobic conditions, L-lactaldehyde is reduced to L-1,2-propanediol, which is secreted into the environment.